Starch and sucrose metabolism in Pasteurella multocida (strain HN06)
Subsystem of Path2Models BMID000000141732, a genome-scale metabolic model of Pasteurella multocida (strain HN06). It holds 16 reactions and 14 genes.
The model assigns no subsystems; reactions are grouped by the KEGG pathway of their KEGG reaction, so a group may be only a fragment of its pathway. Arrows are two-way because the pipeline did not curate directions.

1. alpha-D-Glucose 6-phosphate ketol-isomerase, EC 5.3.1.9
   beta-D-fructofuranose 6-phosphate(2-) <-> alpha-D-glucose 6-phosphate(2-)  (intracellular)
   Genes: PMCN06_0436

2. Sucrose 6-phosphate fructohydrolase, EC 3.2.1.26, 3.2.1.-
   H2O + Sucrose 6-phosphate <-> beta-D-fructofuranose + alpha-D-glucose 6-phosphate(2-)  (intracellular)
   Genes: PMCN06_1523

3. ATP:D-fructose 6-phosphotransferase, EC 2.7.1.1, 2.7.1.4
   H(+) + ADP + beta-D-fructofuranose 6-phosphate(2-) <-> beta-D-fructofuranose + ATP  (intracellular)
   Genes: PMCN06_1522 or PMCN06_1632

4. sucrose alpha-glucohydrolase, EC 3.2.1.20, 3.2.1.21, 3.2.1.22, 3.2.1.26, 3.2.1.48
   sucrose + H2O <-> beta-D-fructofuranose + alpha-D-glucose  (intracellular)
   Genes: PMCN06_1523

5. maltose glucohydrolase, EC 3.2.1.20
   maltose + H2O <-> 2 alpha-D-glucose  (intracellular)
   Genes: PMCN06_0570

6. UDP-glucose:NAD+ 6-oxidoreductase, EC 1.1.1.22
   H2O + UDP-D-glucose(2-) + 2 NAD(+) <-> 3 H(+) + 2 NADH(2-) + UDP-alpha-D-glucuronate(3-)  (intracellular)
   Genes: PMCN06_0846

7. UDP-glucose glucophosphohydrolase, EC 3.6.1.45, 3.6.1.8, 3.6.1.9
   H2O + UDP-D-glucose(2-) <-> 2 H(+) + UMP(2-) + alpha-D-glucose 1-phosphate(2-)  (intracellular)
   Genes: PMCN06_1950

8. UTP:alpha-D-glucose-1-phosphate uridylyltransferase, EC 2.7.7.9
   H(+) + diphosphate(3-) + UDP-D-glucose(2-) <-> H(+) + UTP (3-) + alpha-D-glucose 1-phosphate(2-)  (intracellular)
   Genes: PMCN06_1954

9. ATP:alpha-D-glucose-1-phosphate adenylyltransferase, EC 2.7.7.27
   H(+) + ATP + alpha-D-glucose 1-phosphate(2-) <-> diphosphate(3-) + ADP-D-glucose  (intracellular)
   Genes: PMCN06_0573

10. ADP-glucose:1,4-alpha-D-glucan 4-alpha-D-glucosyltransferase, EC 2.4.1.21
   linear maltodextrin + ADP <-> ADP-D-glucose + linear maltodextrin  (intracellular)
   Genes: PMCN06_0574

11. 1,4-alpha-D-Glucan:1,4-alpha-D-glucan 6-alpha-D-(1,4-alpha-D-glucano)-transferase, EC 2.4.1.18
   linear maltodextrin <-> starch  (intracellular)
   Genes: PMCN06_0571

12. 1,4-alpha-D-Glucan:orthophosphate alpha-D-glucosyltransferase, EC 2.4.1.1
   linear maltodextrin + alpha-D-glucose 1-phosphate(2-) <-> starch + phosphate  (intracellular)
   Genes: PMCN06_0575

13. R09995
   alpha,alpha-trehalose <-> starch  (intracellular)
   Genes: PMCN06_0572

14. 1,4-alpha-D-Glucan:1,4-alpha-D-glucan 4-alpha-D-glycosyltransferase, EC 2.4.1.25
   maltose <-> D-glucopyranose + linear maltodextrin  (intracellular)
   Genes: PMCN06_0570

15. R02780, EC 2.7.1.69
   2 H(+) + alpha,alpha-trehalose 6-phosphate(2-) + Protein histidine <-> alpha,alpha-trehalose + Protein N(pi)-phospho-L-histidine  (intracellular)
   Genes: PMCN06_0974

16. Protein-N(pai)-phosphohistidine:sugar N(pai)-phosphotransferase, EC 2.7.1.69
   2 H(+) + maltose 6'-phosphate(2-) + Protein histidine <-> maltose + Protein N(pi)-phospho-L-histidine  (intracellular)
   Genes: PMCN06_0974

Genes: PMCN06_0436, PMCN06_1954, PMCN06_0846, PMCN06_1522, PMCN06_1632, PMCN06_1950, PMCN06_1523, PMCN06_0573, PMCN06_0571, PMCN06_0575, PMCN06_0570, PMCN06_0574, PMCN06_0974, PMCN06_0572